Pathway: Naphthalene degradation - Rippkaea orientalis PCC 8802
KEGG pathway cyh00626
Organism: Rippkaea orientalis PCC 8802 (Prokaryotes > Bacteria > Cyanobacteriota > Rippkaea)
Projected from a reference pathway through KEGG orthologs, so not all of it need apply to this organism.
Class: Metabolism > Xenobiotics biodegradation and metabolism

Reactions:
- 1-Hydroxymethylnaphthalene => 1-Naphthaldehyde. 1-Hydroxymethylnaphthalene + NAD+ <=> 1-Naphthaldehyde + NADH + H+ (R06917, EC 1.1.1.1). Catalysed by S-(hydroxymethyl)glutathione dehydrogenase / alcohol dehydrogenase: Cyan8802_2527.
- (2-Naphthyl)methanol => 2-Naphthaldehyde. (2-Naphthyl)methanol + NAD+ <=> 2-Naphthaldehyde + NADH + H+ (R06927, EC 1.1.1.1). Catalysed by S-(hydroxymethyl)glutathione dehydrogenase / alcohol dehydrogenase: Cyan8802_2527.
